Lipopolysaccharide biosynthesis in an organism or community that the file does not name
Subsystem of agita_genomic (mishakula-group/Dechloromonas_agitata_GSM), a genome-scale metabolic model of an organism or community that the file does not name. It holds 8 reactions and 5 genes.
The model file names no subsystems; reactions are grouped by the subsystem or pathway that their identifiers have in BiGG, VMH, KEGG or MetaCyc, so a group may be only a fragment of its pathway.

1. phosphoenolpyruvate:D-arabinose-5-phosphate C-(1-carboxyvinyl)transferase (phosphate-hydrolysing, 2-carboxy-2-oxoethyl-forming), EC 2.5.1.55, 4.1.2.16
   D-Arabinose5-phosphate0 [agitata_c] + H2O0 [agitata_c] + Phosphoenolpyruvate0 [agitata_c] + 0.01 agitata_rxn02331_agitata_c0_agitata_c lower bound [fraction_reaction] → 3-Deoxy-D-manno-octulosonate8-phosphate0 [agitata_c] + Phosphate0 [agitata_c]
   Genes: agitata_NZ_KI912532_1_2788798_2787971
   MetaNetX MNXR100934

2. 3-Deoxy-D-manno-octulosonate-8-phosphate 8-phosphohydrolase, EC 3.1.3.45
   H2O0 [agitata_c] + 3-Deoxy-D-manno-octulosonate8-phosphate0 [agitata_c] + 0.01 agitata_rxn02404_agitata_c0_agitata_c upper bound [fraction_reaction] → KDO0 [agitata_c] + Phosphate0 [agitata_c]
   MetaNetX MNXR108110

3. CTP:3-deoxy-D-manno-octulosonate cytidylyltransferase, EC 2.7.7.38
   KDO0 [agitata_c] + CTP0 [agitata_c] + 0.01 agitata_rxn02405_agitata_c0_agitata_c upper bound [fraction_reaction] → CMP-KDO0 [agitata_c] + H+0 [agitata_c] + PPi0 [agitata_c]
   Genes: agitata_NZ_KI912532_1_3551779_3551033
   KEGG R03351; MetaNetX MNXR108111

4. D-glycero-beta-D-manno-heptose-7-phosphate aldose-ketose-isomerase, EC 5.3.1.28
   Sedoheptulose7-phosphate0 [agitata_c] + 0.01 agitata_rxn03917_agitata_c0_agitata_c upper bound [fraction_reaction] ⇌ D-Glycero-D-manno-heptose7-phosphate0 [agitata_c] + 0.01 agitata_rxn03917_agitata_c0_agitata_c lower bound [fraction_reaction]
   Genes: agitata_NZ_KI912532_1_374972_375508
   MetaNetX MNXR104235

5. ATP:D-glycero-beta-D-manno-heptose 7-phosphate 1-phosphotransferase, EC 2.7.1.167
   ATP0 [agitata_c] + D-Glycero-D-manno-heptose7-phosphate0 [agitata_c] + 0.01 agitata_rxn03918_agitata_c0_agitata_c upper bound [fraction_reaction] → ADP0 [agitata_c] + D-Glycero-D-manno-heptose1-7-bisphosphate0 [agitata_c] + H+0 [agitata_c]
   Genes: agitata_NZ_KI912532_1_3302154_3301252
   MetaNetX MNXR109732

6. D-glycero-beta-D-manno-heptose 1,7-bisphosphate 7-phosphohydrolase, EC 3.1.3.82
   D-Glycero-D-manno-heptose1-7-bisphosphate0 [agitata_c] + H2O0 [agitata_c] + 0.01 agitata_rxn03919_agitata_c0_agitata_c upper bound [fraction_reaction] → D-Glycero-D-manno-heptose1-phosphate0 [agitata_c] + Phosphate0 [agitata_c]
   Genes: agitata_NZ_KI912532_1_1652555_1652022
   KEGG R05647; MetaNetX MNXR109733

7. R05146
   Dodecanoyl-ACP0 [agitata_c] + kdo2-lipid iva0 [agitata_c] + 0.01 agitata_rxn06865_agitata_c0_agitata_c lower bound [fraction_reaction] → ACP0 [agitata_c] + Lauroyl-KDO2-lipid IV(A)0 [agitata_c]
   KEGG R05146; MetaNetX MNXR109353

8. R05075
   Myristoyl-ACP0 [agitata_c] + Lauroyl-KDO2-lipid IV(A)0 [agitata_c] + 0.01 agitata_rxn06848_agitata_c0_agitata_c lower bound [fraction_reaction] → ACP0 [agitata_c] + kdo2-lipid a0 [agitata_c]
   KEGG R05075; MetaNetX MNXR109301

Genes: agitata_NZ_KI912532_1_2788798_2787971, agitata_NZ_KI912532_1_3551779_3551033, agitata_NZ_KI912532_1_374972_375508, agitata_NZ_KI912532_1_3302154_3301252, agitata_NZ_KI912532_1_1652555_1652022